One subsystem of B_crossotus (behzadk/ParaGEM), a genome-scale metabolic model of an organism or community that the file does not name: 10 reactions and 15 genes.
The model file names no subsystems; reactions are grouped by the subsystem or pathway that their identifiers have in BiGG, VMH, KEGG or MetaCyc, so a group may be only a fragment of its pathway.

1. Aspartate kinase, EC 2.7.2.4
   L-Aspartate + ATP <-> 4-Phospho-L-aspartate + ADP  (cytosol)
   Genes: EFF68649_1

2. L-allo-threonine dehydrogenase, EC 1.1.1.381
   L-Allo-threonine + NADP+ <-> L-2-Amino-3-oxobutanoate + H+ + NADPH  (cytosol)
   Genes: EFF69318_1 or EFF69644_1

3. Diaminopimelate epimerase, EC 5.1.1.7
   LL-2,6-Diaminoheptanedioate <-> Meso-2,6-Diaminoheptanedioate  (cytosol)
   Genes: EFF68777_1

4. Diaminopimelate decarboxylase, EC 4.1.1.20
   Meso-2,6-Diaminoheptanedioate + H+ -> CO2 + L-Lysine  (cytosol)
   Genes: EFF69503_1 or EFF69597_1 or EFF69663_1

5. Lysine decarboxylase, EC 4.1.1.18
   H+ + L-Lysine -> 1,5-Diaminopentane + CO2  (cytosol)
   Genes: EFF67413_1 or EFF68069_1

6. Homoserine dehydrogenase (NADPH), EC 1.1.1.3
   L-Homoserine + NADP+ <-> L-Aspartate 4-semialdehyde + H+ + NADPH  (cytosol)
   Genes: EFF68651_1

7. Dihydrodipicolinate synthase
   L-Aspartate 4-semialdehyde + Pyruvate -> 2,3-Dihydrodipicolinate + H+ + 2 H2O  (cytosol)
   Genes: EFF67952_1

8. Dihydrodipicolinate reductase (NADPH), EC 1.3.1.26
   2,3-Dihydrodipicolinate + H+ + NADPH -> NADP+ + 2,3,4,5-Tetrahydrodipicolinate  (cytosol)
   Genes: EFF67951_1

9. Succinyldiaminopimelate transaminase, EC 2.6.1.17
   2-Oxoglutarate + N-Succinyl-LL-2,6-diaminoheptanedioate <-> L-Glutamate + N-Succinyl-2-L-amino-6-oxoheptanedioate  (cytosol)
   Genes: EFF68338_1 or EFF68701_1

10. Threonine synthase, EC 4.2.3.1
   H2O + O-Phospho-L-homoserine -> Phosphate + L-Threonine  (cytosol)
   Genes: EFF69472_1

Subsystem: Threonine and Lysine Metabolism